Lactobacillus plantarum strain K35 (Tjmoutinho/Lactobacillus): Phenylalanine, tyrosine and tryptophan biosynthesis
Organism: Lactiplantibacillus plantarum
16 reactions and 15 genes.
The model file names no subsystems; reactions are grouped by the subsystem or pathway that their identifiers have in BiGG, VMH, KEGG or MetaCyc, so a group may be only a fragment of its pathway.

1. ATP:shikimate 3-phosphotransferase, EC 2.7.1.71
   ATP + Shikimate ⇌ ADP + H+ + 3-phosphoshikimate  (cytosol)
   Genes: 1590_._326_._peg_._2515

2. Phosphoenolpyruvate:3-phosphoshikimate 5-O-(1-carboxyvinyl)-transferase, EC 2.5.1.19
   Phosphoenolpyruvate + 3-phosphoshikimate → Phosphate + 5-O--1-Carboxyvinyl-3-phosphoshikimate  (cytosol)

3. 5-O-(1-Carboxyvinyl)-3-phosphoshikimate phosphate-lyase (chorismate-forming), EC 4.2.3.5
   5-O--1-Carboxyvinyl-3-phosphoshikimate → Phosphate + Chorismate  (cytosol)
   Genes: 1590_._326_._peg_._2519

4. Chorismate pyruvate-lyase (amino-accepting), EC 4.1.3.27
   L-Glutamine + Chorismate → Pyruvate + L-Glutamate + H+ + Anthranilate  (cytosol)
   Genes: 1590_._326_._peg_._237

5. N-(5-Phospho-D-ribosyl)anthranilate:pyrophosphate phosphoribosyl-transferase, EC 2.4.2.18
   Anthranilate + PRPP → PPi + H+ + N-5-phosphoribosyl-anthranilate  (cytosol)
   Genes: 1590_._326_._peg_._239

6. N-(5-Phospho-beta-D-ribosyl)anthranilate ketol-isomerase, EC 5.3.1.24
   N-5-phosphoribosyl-anthranilate ⇌ 1-(2-carboxyphenylamino)-1-deoxyribulose 5-phosphate  (cytosol)
   Genes: 1590_._326_._peg_._241

7. 1-(2-Carboxyphenylamino)-1-deoxy-D-ribulose-5-phosphate carboxy-lyase(cyclizing), EC 4.1.1.48
   H+ + 1-(2-carboxyphenylamino)-1-deoxyribulose 5-phosphate → H2O + CO2 + Indoleglycerol phosphate  (cytosol)
   Genes: 1590_._326_._peg_._240

8. (1S,2R)-1-C-(indol-3-yl)glycerol 3-phosphate D-glyceraldehyde-3-phosphate-lyase, EC 4.1.2.8, 4.2.1.20
   Indoleglycerol phosphate ⇌ Glyceraldehyde3-phosphate + indol  (cytosol)
   Genes: 1590_._326_._peg_._242 and 1590_._326_._peg_._243

9. L-serine hydro-lyase (adding indole; L-tryptophan-forming), EC 4.2.1.122, 4.2.1.20
   L-Serine + indol → H2O + L-Tryptophan  (cytosol)
   Genes: 1590_._326_._peg_._242 and 1590_._326_._peg_._243

10. chorismate pyruvate-lyase (amino-accepting; anthranilate-forming), EC 4.1.3.27
   NH3 + Chorismate → H2O + Pyruvate + H+ + Anthranilate  (cytosol)
   Genes: 1590_._326_._peg_._237

11. Prephenate:NAD+ oxidoreductase(decarboxylating), EC 1.3.1.12
   NAD + Prephenate → NADH + CO2 + p-hydroxyphenylpyruvate  (cytosol)
   Genes: 1590_._326_._peg_._2516

12. Prephenate:NADP+ oxidoreductase(decarboxylating), EC 1.3.1.13
   NADP + Prephenate → NADPH + CO2 + p-hydroxyphenylpyruvate  (cytosol)
   Genes: 1590_._326_._peg_._2516

13. Shikimate:NADP+ 3-oxidoreductase, EC 1.1.1.25, 1.1.1.282
   NADP + Shikimate ⇌ NADPH + H+ + 3-Dehydroshikimate  (cytosol)
   Genes: 1590_._326_._peg_._2109 or 1590_._326_._peg_._2112 or 1590_._326_._peg_._2113

14. Phosphoenolpyruvate:D-erythrose-4-phosphate C-(1-carboxyvinyl)transferase (phosphate hydrolysing, 2-carboxy-2-oxoethyl-forming), EC 2.5.1.54, 4.1.2.15
   H2O + Phosphoenolpyruvate + D-Erythrose4-phosphate → Phosphate + DAHP  (cytosol)
   Genes: 1590_._326_._peg_._999

15. 2-Dehydro-3-deoxy-D-arabino-heptonate 7-phosphate phosphate-lyase (cyclyzing), EC 4.2.3.4
   DAHP → Phosphate + 5-Dehydroquinate  (cytosol)
   Genes: 1590_._326_._peg_._1000

16. 3-Dehydroquinate hydro-lyase, EC 4.2.1.10
   5-Dehydroquinate → H2O + 3-Dehydroshikimate  (cytosol)
   Genes: 1590_._326_._peg_._2108